Gut microbiome atlas model msp_0205: Nitrogen metabolism
Organism: Firmicutes bacterium CAG:124 (metagenomic species pangenome msp_0205)
6 reactions.
The model file names no subsystems; reactions are grouped by the subsystem or pathway that their identifiers have in BiGG, VMH, KEGG or MetaCyc, so a group may be only a fragment of its pathway.

- NADH + 2 H+ + Hydroxylamine => H2O + NAD + NH3 in the cytosol. Ammonia:(acceptor) oxidoreductase (EC 1.7.1.10, 1.7.99.1), no gene assigned.
- ADP + Carbamoylphosphate => ATP + H+ + Carbamate in the cytosol. ATP:carbamate phosphotransferase (EC 2.7.2.2), no gene assigned.
- 16 H2O + 16 ATP + N2 + 8 Reducedferredoxin <=> 16 ADP + 16 Phosphate + 2 NH3 + 6 H+ + 8 Oxidizedferredoxin + H2 in the cytosol. reduced ferredoxin:dinitrogen oxidoreductase (ATP-hydrolysing) (EC 1.18.6.1), no gene assigned.
- O2 + FMNH2 + Ethylnitronate => H2O + FMN + Acetaldehyde + Nitrite in the cytosol. ethylnitronate:oxygen 2-oxidoreductase (nitrite-forming) (EC 1.13.12.16), no gene assigned.
- 2 H+ + Nitrite + Cytochrome c2+ => H2O + Cytochrome c3+ + NO in the cytosol. Ferrocytochrome-c:oxygen oxidoreductase (EC 1.7.2.1), no gene assigned.
- 2 H2O + NH3 + 6 Cytochrome c3+ => 8 H+ + Nitrite + 6 Cytochrome c2+ in the cytosol. ammonia:ferricytochrome-c oxidoreductase (EC 1.7.2.2), no gene assigned.